One subsystem of AGORA2 Blautia gnavus ERR1203926, a genome-scale metabolic model of Blautia gnavus ERR1203926, version 2.01: 14 reactions and 10 genes.

1. 1-deoxy-D-xylulose 5-phosphate synthase, EC 4.1.3.37
   Glyceraldehyde 3-phosphate + H+ + Pyruvate => CO2 + 1-deoxy-D-xylulose 5-phosphate  (cytosol)
   Genes: ERR1203926.contigs.RAST.CDS.556 or ERR1203926.contigs.RAST.CDS.2417
   MetaNetX MNXR55306

2. 1-deoxy-D-xylulose reductoisomerase, reversible, EC 1.1.1.267
   1-deoxy-D-xylulose 5-phosphate + H+ + NADPH <=> 2-C-methyl-D-erythritol 4-phosphate + NADP+  (cytosol)
   Genes: ERR1203926.contigs.RAST.CDS.2063
   MetaNetX MNXR1818

3. 2-C-methyl-D-erythritol 4-phosphate cytidylyltransferase, EC 2.7.7.60
   2-C-methyl-D-erythritol 4-phosphate + CTP + H+ => 4-(cytidine 5-diphospho)-2-C-methyl-D-erythritol + Diphosphate  (cytosol)
   Genes: ERR1203926.contigs.RAST.CDS.1663
   MetaNetX MNXR69431

4. 4-(cytidine 5-diphospho)-2-C-methyl-D-erythritol kinase, EC 2.7.1.148
   4-(cytidine 5-diphospho)-2-C-methyl-D-erythritol + ATP => 2-phospho-4-(cytidine 5-diphospho)-2-C-methyl-D-erythritol + ADP + H+  (cytosol)
   Genes: ERR1203926.contigs.RAST.CDS.1972
   MetaNetX MNXR1102

5. 2-C-methyl-D-erythritol 2,4-cyclodiphosphate synthase, EC 4.6.1.12
   2-phospho-4-(cytidine 5-diphospho)-2-C-methyl-D-erythritol => 2-C-methyl-D-erythritol 2,4-cyclodiphosphate + CMP  (cytosol)
   Genes: ERR1203926.contigs.RAST.CDS.2235
   MetaNetX MNXR3474

6. 2C-methyl-D-erythritol 2,4 cyclodiphosphate dehydratase, EC 1.17.7.1
   2-C-methyl-D-erythritol 2,4-cyclodiphosphate + NADH => 1-hydroxy-2-methyl-2-(E)-butenyl 4-diphosphate + H2O + NAD+  (cytosol)
   Genes: ERR1203926.contigs.RAST.CDS.1428
   MetaNetX MNXR55700

7. 1-hydroxy-2-methyl-2-(E)-butenyl 4-diphosphate reductase (dmpp), EC 1.17.1.2
   1-hydroxy-2-methyl-2-(E)-butenyl 4-diphosphate + H+ + NADH => Dimethylallyl diphosphate + H2O + NAD+  (cytosol)
   Genes: ERR1203926.contigs.RAST.CDS.606 or ERR1203926.contigs.RAST.CDS.605
   MetaNetX MNXR68731

8. 4-hydroxy-3-methylbut-2-enyl diphosphate reductase (NADP), reversible, EC 1.17.1.2
   1-hydroxy-2-methyl-2-(E)-butenyl 4-diphosphate + H+ + NADPH <=> Dimethylallyl diphosphate + H2O + NADP+  (cytosol)
   Genes: ERR1203926.contigs.RAST.CDS.605 or ERR1203926.contigs.RAST.CDS.606
   MetaNetX MNXR71767

9. 1-hydroxy-2-methyl-2-(E)-butenyl 4-diphosphate reductase (ipdp), EC 1.17.1.2
   1-hydroxy-2-methyl-2-(E)-butenyl 4-diphosphate + H+ + NADH => H2O + Isopentenyl diphosphate + NAD+  (cytosol)
   Genes: ERR1203926.contigs.RAST.CDS.606 or ERR1203926.contigs.RAST.CDS.605
   MetaNetX MNXR55660

10. geranylgeranyltranstransferase, EC 2.5.1.81
   2-trans,6-trans,10-trans-geranylgeranyl diphosphate(3-) + Isopentenyl diphosphate => all-trans-Pentaprenyl diphosphate + Diphosphate  (cytosol)
   Genes: ERR1203926.contigs.RAST.CDS.3004
   MetaNetX MNXR71442

11. trans-pentaprenyltranstransferase, EC 2.5.1.90
   Isopentenyl diphosphate + all-trans-Pentaprenyl diphosphate => all-trans-Hexaprenyl diphosphate + Diphosphate  (cytosol)
   Genes: ERR1203926.contigs.RAST.CDS.3004
   MetaNetX MNXR74519

12. trans-hexaprenyltranstransferase, EC 2.5.1.30
   all-trans-Hexaprenyl diphosphate + Isopentenyl diphosphate => all-trans-Heptaprenyl diphosphate + Diphosphate  (cytosol)
   Genes: unknown gene and ERR1203926.contigs.RAST.CDS.3004
   MetaNetX MNXR69238

13. all-trans-Heptaprenyltransferase, EC 2.5.1.90
   all-trans-Heptaprenyl diphosphate + Isopentenyl diphosphate => all-trans-Octaprenyl diphosphate + Diphosphate  (cytosol)
   MetaNetX MNXR74518

14. isopentenyl-diphosphateNAD(P)+ oxidoreductase, EC 1.17.1.2
   1-hydroxy-2-methyl-2-(E)-butenyl 4-diphosphate + H+ + NADPH => H2O + Isopentenyl diphosphate + NADP+  (cytosol)
   Genes: ERR1203926.contigs.RAST.CDS.606 or ERR1203926.contigs.RAST.CDS.605
   MetaNetX MNXR57060

Genes: ERR1203926.contigs.RAST.CDS.1972, ERR1203926.contigs.RAST.CDS.606, ERR1203926.contigs.RAST.CDS.605, ERR1203926.contigs.RAST.CDS.2063, ERR1203926.contigs.RAST.CDS.556, ERR1203926.contigs.RAST.CDS.2417, ERR1203926.contigs.RAST.CDS.3004, ERR1203926.contigs.RAST.CDS.1428, ERR1203926.contigs.RAST.CDS.2235, ERR1203926.contigs.RAST.CDS.1663

Subsystem: Terpenoid backbone biosynthesis